clo.ace.001 (qks1lver/mass), a genome-scale metabolic model of Clostridium acetobutylicum ATCC 824: subsystems with one or two reactions

B-alanine metabolism
1. spermidine synthase|spermine synthase, EC 2.5.1.16, 2.5.1.22
   Spermidine + S-Adenosylmethioninamine <-> 1.03 H+ + 5'-Methylthioadenosine + Spermine  (cytoplasm)
   Genes: Unassigned

Beta-alanine metabolism
1. pantoate---beta-alanine ligase, EC 6.3.2.1
   ATP + beta-Alanine + (R)-Pantoate <-> 1.63 H+ + Diphosphate + AMP + Pantothenate  (cytoplasm)
   Genes: CAC2915

Cyanoamino acid metabolism
1. aspartate---ammonia ligase, EC 6.3.1.1
   ATP + L-Aspartate + NH3 -> 1.21 H+ + L-Asparagine + Diphosphate + AMP  (cytoplasm)
   Genes: Unassigned
2. glycine hydroxymethyltransferase, EC 2.1.2.1
   H2O + Glycine + 5,10-Methylenetetrahydrofolate <-> 0.01 H+ + L-Serine + Tetrahydrofolate  (cytoplasm)
   Genes: CAC2264

D-alanine metabolism
1. D-amino-acid transaminase, EC 2.6.1.21
   2-Oxoglutarate + D-Alanine <-> Pyruvate + 0.02 H+ + D-Glutamate  (cytoplasm)
   Genes: CAC0792
2. D-alanine---D-alanine ligase, EC 6.3.2.4
   ATP + 0.47 H+ + 2 D-Alanine <-> ADP + Orthophosphate + D-Alanyl-D-alanine  (cytoplasm)
   Genes: CAC2895

alanine, aspartate and glutamate metabolism
1. L-amino-acid oxidase|L-aspartate oxidase, EC 1.4.3.2, 1.4.3.16
   0.97 H+ + L-Aspartate + H2O + Oxygen <-> Oxaloacetate + NH3 + H2O2  (cytoplasm)
   Genes: Unassigned

alanine, aspartate and glutamate metabolism|butanoate metabolism
1. 4-aminobutyrate transaminase, EC 2.6.1.19
   2-Oxoglutarate + 4-Aminobutanoate <-> 1.7 H+ + L-Glutamate + Succinate semialdehyde  (cytoplasm)
   Genes: Unassigned

alanine, aspartate and glutamate metabolism|nitrogen metabolism
1. glutamate synthase (NADH), EC 1.4.1.14
   2-Oxoglutarate + L-Glutamine + NADH -> 2 L-Glutamate + NAD+  (cytoplasm)
   Genes: Unassigned

arginine and proline metabolism|cysteine and methionine metabolism
1. adenosylmethionine decarboxylase, EC 4.1.1.50
   H+ + S-Adenosyl-L-methionine <-> CO2 + S-Adenosylmethioninamine  (cytoplasm)
   Genes: CAC2601

arginine and proline metabolism|cysteine and methionine metabolism|glutathione metabolism
1. spermidine synthase, EC 2.5.1.16
   S-Adenosylmethioninamine + Putrescine <-> 1.03 H+ + Spermidine + 5'-Methylthioadenosine  (cytoplasm)
   Genes: CAC2602

cyanoamino acid metabolism
1. beta-glucosidase, EC 3.2.1.21
   H2O + Cyanoglycoside <-> (2R,3S,4R,5R)-2,3,4,5,6-pentahydroxyhexanal + Cyanohydrin  (cytoplasm)
   Genes: Unassigned

glycine, serine and threonine metabolism
1. threonine aldolase, EC 4.1.2.5
   L-Allothreonine -> Acetaldehyde + Glycine  (cytoplasm)
   Genes: CAC3420
2. Unassigned
   0.98 H+ + Glycine + Tetrahydrofolate + NAD+ -> NH3 + CO2 + 5,10-Methylenetetrahydrofolate + NADH  (cytoplasm)
   Genes: Unassigned

glycine, serine and threonine metabolism|phenylalanine, tyrosine and tryptophan biosynthesis
1. tryptophan synthase, EC 4.2.1.20
   L-Serine + Indoleglycerol phosphate -> 0.02 H+ + H2O + L-Tryptophan + D-Glyceraldehyde 3-phosphate  (cytoplasm)
   Genes: Unassigned

histidine metabolism
1. Unassigned, EC 2.1.1.-
   L-Histidine + S-Adenosyl-L-methionine <-> 2 H+ + S-Adenosyl-L-homocysteine + N(pi)-Methyl-L-histidine  (cytoplasm)
   Genes: Unassigned

lysine biosynthesis
1. Unassigned, EC 2.6.1.-
   2-Oxoglutarate + N6-Acetyl-LL-2,6-diaminoheptanedioate <-> L-Glutamate + N-Acetyl-L-2-amino-6-oxopimelate  (cytoplasm)
   Genes: Unassigned

lysine biosynthesis|peptidoglycan biosynthesis
1. UDP-N-acetylmuramoyl-L-alanyl-D-glutamate---2,6-diaminopimelate ligase, EC 6.3.2.13
   ATP + 0.48 H+ + UDP-N-acetylmuramoyl-L-alanyl-D-glutamate + meso-2,6-Diaminoheptanedioate <-> ADP + Orthophosphate + UDP-N-acetylmuramoyl-L-alanyl-D-gamma-glutamyl-meso-2,6-diaminopimelate  (cytoplasm)
   Genes: Unassigned
2. UDP-N-acetylmuramoyl-tripeptide---D-alanyl-D-alanine ligase, EC 6.3.2.10
   ATP + 0.45 H+ + D-Alanyl-D-alanine + UDP-N-acetylmuramoyl-L-alanyl-D-gamma-glutamyl-meso-2,6-diaminopimelate <-> ADP + Orthophosphate + UDP-N-acetylmuramoyl-L-alanyl-D-glutamyl-6-carboxy-L-lysyl-D-alanyl-D-alanine  (cytoplasm)
   Genes: CAC2128

lysine biosynthesis|pyruvate metabolism
1. homocitrate synthase, EC 2.3.3.14
   2-Oxoglutarate + H2O + Acetyl-CoA <-> 0.98 H+ + CoA + (R)-2-Hydroxybutane-1,2,4-tricarboxylate  (cytoplasm)
   Genes: CAC0261

phenylalanine, tyrosine and tryptophan biosynthesis
1. prephenate dehydratase|arogenate dehydratase, EC 4.2.1.51, 4.2.1.91
   1.02 H+ + L-Arogenate -> H2O + CO2 + L-Phenylalanine  (cytoplasm)
   Genes: Unassigned

phenylanine metabolism
1. D-amino-acid transaminase, EC 2.6.1.21
   2-Oxoglutarate + L-Phenylalanine <-> 0.02 H+ + D-Glutamate + Phenylpyruvate  (cytoplasm)
   Genes: CAC0792
2. 2-enoate reductase, EC 1.3.1.31
   NAD+ + Phenylpropanoate <-> H+ + NADH + trans-Cinnamate  (cytoplasm)
   Genes: CAC3371

trypthophan metabolism
1. tryptophan---tRNA ligase, EC 6.1.1.2
   ATP + 0.77 H+ + L-Tryptophan + tRNA(Trp) <-> Diphosphate + AMP + L-Tryptophanyl-tRNA(Trp)  (cytoplasm)
   Genes: Unassigned

Citrate Cycle (TCA Cycle)|Citrate cycle (TCA cycle)
1. Unassigned
   ADP + Orthophosphate + Succinyl-CoA -> ATP + 0.43 H+ + CoA + Succinate  (cytoplasm)
   Genes: Unassigned

Citrate cycle (TCA cycle)
1. citrate (Si)-synthase|citrate (Re)-synthase, EC 2.3.3.1, 2.3.3.3
   Oxaloacetate + H2O + Acetyl-CoA -> 0.98 H+ + CoA + Citrate  (cytoplasm)
   Genes: Unassigned
2. succinate dehydrogenase, EC 1.3.99.1
   Fumarate + FADH2 -> 0.44 H+ + Succinate + FAD  (cytoplasm)
   Genes: Unassigned

Fructose and mannose metabolism|amino sugar and nucleotide sugar metabolism|fructose and mannose metabolism
1. protein-Npi-phosphohistidine---sugar phosphotransferase, EC 2.7.1.69
   D-Mannose + Protein N(pi)-phospho-L-histidine <-> D-Mannose 6-phosphate + Protein histidine  (cytoplasm)
   Genes: CAC1458|CAP0066|CAP0067|CAP0068
2. GDP-L-fucose synthase, EC 1.1.1.271
   NADP+ + GDP-L-fucose <-> H+ + NADPH + GDP-4-dehydro-6-deoxy-D-mannose  (cytoplasm)
   Genes: CAC2179

Galactose metabolism|amino sugar and nucleotide sugar metabolism|galactose metabolism
1. UDP-glucose---hexose-1-phosphate uridylyltransferase, EC 2.7.7.12
   UDP-glucose + alpha-D-Galactose 1-phosphate <-> D-Glucose 1-phosphate + UDP-D-galactose  (cytoplasm)
   Genes: CAC2844|CAC2961

Glycolysis/Gluconeogenesis|amino sugar and nucleotide sugar metabolism|glycolysis
1. protein-Npi-phosphohistidine---sugar phosphotransferase, EC 2.7.1.69
   (2R,3S,4R,5R)-2,3,4,5,6-pentahydroxyhexanal + Protein N(pi)-phospho-L-histidine <-> Protein histidine + D-Glucose 6-phosphate  (cytoplasm)
   Genes: CAC0570|CAC1354|CAC2995|CAC3425|CAC3427

Glycolysis/Gluconeogenesis|glycolysis
1. glyceraldehyde-3-phosphate dehydrogenase (NADP+), EC 1.2.1.9
   H2O + NADP+ + D-Glyceraldehyde 3-phosphate -> 1.98 H+ + NADPH + 3-Phospho-D-glycerate  (cytoplasm)
   Genes: CAC3657

Pentose and glucuronate interconversions|methane metabolism|pentose and glucuronate interconversions
1. 3-hexulose-6-phosphate synthase, EC 4.1.2.43
   D-Ribulose 5-phosphate + Formaldehyde <-> D-arabino-Hex-3-ulose 6-phosphate  (cytoplasm)
   Genes: CAC0396
2. 6-phospho-3-hexuloisomerase, EC 5.3.1.27
   D-arabino-Hex-3-ulose 6-phosphate <-> 0.09 H+ + D-Fructose 6-phosphate  (cytoplasm)
   Genes: CAC0397

Pentose phosphate pathway|pentose phosphate pathway|purine metabolism
1. phosphopentomutase, EC 5.4.2.7
   0.01 H+ + alpha-D-Ribose 1-phosphate <-> D-Ribose 5-phosphate  (cytoplasm)
   Genes: CAC2065

Propanoate metabolism
1. acetyl-CoA carboxylase, EC 6.4.1.2
   ATP + HCO3 + Acetyl-CoA -> ADP + Orthophosphate + 0.62 H+ + Malonyl-CoA  (cytoplasm)
   Genes: CAC3568|CAC3569|CAC3570
2. acetoacetate decarboxylase, EC 4.1.1.4
   H+ + Acetoacetate -> CO2 + Acetone  (cytoplasm)
   Genes: CAP0165

amino sugar and nucleotide sugar metabolism|starch and sucrose metabolism
1. xylan 1,4-beta-xylosidase, EC 3.2.1.37
   (+)-xylose <-> H2O + 1,4-beta-D-Xylan  (cytoplasm)
   Genes: CAC3452

butanoate metabolism
1. 3-hydroxybutyryl-CoA dehydrogenase, EC 1.1.1.157
   H+ + NADPH + Acetoacetyl-CoA -> NADP+ + (S)-3-Hydroxybutanoyl-CoA  (cytoplasm)
   Genes: CAC2708
2. acetolactate synthase, EC 2.2.1.6
   Thiamin diphosphate + 2-Acetolactate <-> Pyruvate + 2-(alpha-Hydroxyethyl)thiamine diphosphate  (cytoplasm)
   Genes: Unassigned

butanoate metabolism|pyruvate metabolism
1. formate C-acetyltransferase, EC 2.3.1.54
   Acetyl-CoA + Formate <-> Pyruvate + CoA  (cytoplasm)
   Genes: CAC0980

galactose metabolism
1. beta-galactosidase, EC 3.2.1.23
   2 H2O + Galactan <-> 2 D-Gal  (cytoplasm)
   Genes: CAC2514

inositol phosphate metabolism
1. phospholipase C|phosphatidylinositol diacylglycerol-lyase, EC 3.1.4.3, 4.6.1.13
   H2O + 1-Phosphatidyl-D-myo-inositol <-> 1,2-Diacyl-sn-glycerol + Inositol 1-phosphate  (cytoplasm)
   Genes: Unassigned

methane metabolism
1. carbon-monoxide dehydrogenase (acceptor), EC 1.2.99.2
   H2O + Oxidized ferredoxin + CO <-> CO2 + Reduced ferredoxin  (cytoplasm)
   Genes: CAC0116|CAC2498
2. S-(hydroxymethyl)glutathione dehydrogenase, EC 1.1.1.284
   NAD+ + S-(Hydroxymethyl)glutathione <-> H+ + NADH + S-Formylglutathione  (cytoplasm)
   Genes: CAC3375

nitrogen metabolism
1. carbonate dehydratase, EC 4.2.1.1
   HCO3 + 0.9 H+ <-> H2O + CO2  (cytoplasm)
   Genes: Unassigned

sulfur metabolism
1. adenylyl-sulfate reductase, EC 1.8.99.2
   1.33 H+ + AMP + Sulfite + FAD <-> FADH2 + Adenylyl sulfate  (cytoplasm)
   Genes: CAC0104

Peptidoglycan biosynthesis
1. Unassigned
   3 ATP + H2O + NH3 + 5 Glycine + D-Alanyl-D-alanine + UDP-N-acetylmuramoyl-L-alanyl-D-glutamate + L-Lysine + UDP-N-acetyl-D-glucosamine <-> Crosslinked peptideglycan  (cytoplasm)
   Genes: Unassigned

Glycerolipid metabolism|glycerophospholipid metabolism
1. glycerol-3-phosphate O-acyltransferase, EC 2.3.1.15
   sn-Glycerol 3-phosphate + Acyl-CoA <-> CoA + 1-Acyl-sn-glycerol 3-phosphate  (cytoplasm)
   Genes: Unassigned

arachidonic acid metabolism
1. glutathione peroxidase, EC 1.11.1.9
   2 Glutathione + 5(S)-HPETE <-> H2O + Glutathione disulfide + 5(S)-HETE  (cytoplasm)
   Genes: Unassigned
2. glutathione peroxidase, EC 1.11.1.9
   2 Glutathione + 15(S)-HPETE <-> H2O + Glutathione disulfide + 15(S)-HETE  (cytoplasm)
   Genes: Unassigned

ether lipid metabolism
1. Unassigned, EC 2.3.1.-
   Acyl-CoA + 1-Alkyl-sn-glycero-3-phosphate <-> CoA + 2-Acyl-1-alkyl-sn-glycero-3-phosphate  (cytoplasm)
   Genes: Unassigned
2. phospholipase C, EC 3.1.4.3
   H2O + O-1-Alk-1-enyl-2-acyl-sn-glycero-3-phosphoethanolamine <-> Ethanolamine phosphate + 1-Alkenyl-2-acylglycerol  (cytoplasm)
   Genes: Unassigned

glycerophospholipid metabolism|glycine, serine and threonine metabolism
1. CDP-diacylglycerol---serine O-phosphatidyltransferase, EC 2.7.8.8
   L-Serine + CDP-diacylglycerol <-> CMP + Phosphatidylserine  (cytoplasm)
   Genes: Unassigned

lipopolysaccharide biosynthesis
1. Unassigned, EC 5.-.-.-
   Sedoheptulose 7-phosphate <-> D-glycero-D-manno-Heptose 7-phosphate  (cytoplasm)
   Genes: Unassigned
2. Unassigned, EC 3.1.3.-
   0.23 H+ + H2O + D-glycero-D-manno-Heptose 1,7-bisphosphate <-> Orthophosphate + D-glycero-D-manno-Heptose 1-phosphate  (cytoplasm)
   Genes: CAC3053

limonene and pinene degradation
1. Unassigned, EC 1.1.-.-
   Pinocarveol <-> Pinocarvone  (cytoplasm)
   Genes: CAC3392
2. Unassigned, EC 1.1.-.-
   NAD+ + 3-Hydroxy-2,6-dimethyl-5-methylene-heptanoyl-CoA <-> H+ + NADH + 2,6-Dimethyl-5-methylene-3-oxo-heptanoyl-CoA  (cytoplasm)
   Genes: CAC3392

Biotin metabolism
1. biotin---CoA ligase|biotin---[methylmalonyl-CoA-carboxytransferase] ligase|biotin---[propionyl-CoA-carboxylase (ATP-hydrolysing)] ligase|biotin---[methylcrotonoyl-CoA-carboxylase] ligase, EC 6.2.1.11, 6.3.4.9, 6.3.4.10, 6.3.4.11
   ATP + 0.63 H+ + Biotin <-> Diphosphate + Biotinyl-5'-AMP  (cytoplasm)
   Genes: Unassigned
2. Unassigned
   Biotinyl-5'-AMP <-> AMP + Holo-[carboxylase]  (cytoplasm)
   Genes: Unassigned

porphyrin and chlorophyll metabolism
1. adenosylcobinamide-phosphate synthase, EC 6.3.1.10
   ATP + (R)-1-Aminopropan-2-ol + Adenosyl cobyrinate hexaamide <-> ADP + Orthophosphate + 0.45 H+ + Adenosyl cobinamide  (cytoplasm)
   Genes: CAC0582

riboflavin metabolism
1. nicotinate mononucleotide-dimethylbenzimidazole phosphoribosyltransferase, EC 2.4.2.21
   Nicotinate D-ribonucleotide + Dimethylbenzimidazole <-> 1.14 H+ + Nicotinate + N1-(5-Phospho-alpha-D-ribosyl)-5,6-dimethylbenzimidazole  (cytoplasm)
   Genes: CAC1372
2. 3,4-dihydroxy-2-butanone-4-phosphate synthase, EC 4.1.99.12
   D-Ribulose 5-phosphate -> 1.03 H+ + Formate + 3,4-Dihydroxy-2-butanone 4-phosphate  (cytoplasm)
   Genes: CAC0592